One subsystem of AGORA2 Enterobacter sp MGH 8, a genome-scale metabolic model of Enterobacter sp MGH 8, version 2.01: 22 reactions and 16 genes.

reaction | equation | compartment | EC | gene rule | PMID
oxidoreductase | 2-Octaprenyl-3-methyl-6-methoxy-1,4-benzoquinone + NADPH + O2 => H2O + NADP+ + 2-Octaprenyl-3-methyl-5-hydroxy-6-methoxy-1,4-benzoquinone | cytosol | 1.14.13.- | L354_RS17030 | -
3-demethylubiquinone-9 3-o-methyltransferase | S-Adenosyl-L-methionine + 2-Octaprenyl-3-methyl-5-hydroxy-6-methoxy-1,4-benzoquinone <=> S-Adenosyl-L-homocysteine + Ubiquinone-8 | cytosol | 2.1.1.64 | L354_RS08910 | -
Chorismate pyruvate lyase | chorismate => 4-hydroxybenzoate + Pyruvate | cytosol | 4.1.3.40 | L354_RS21565 | -
Hydroxybenzoate octaprenyltransferase | 4-hydroxybenzoate + all-trans-Octaprenyl diphosphate => 3-Octaprenyl-4-hydroxybenzoate + Diphosphate | cytosol | 2.5.1.39 | L354_RS21560 | -
Octaprenyl-hydroxybenzoate decarboxylase | 3-Octaprenyl-4-hydroxybenzoate + H+ => 2-Octaprenylphenol + CO2 | cytosol | 4.1.1.- | L354_RS21990 or L354_RS06565 or L354_RS08565 | -
R04987 | 2-Octaprenylphenol + H+ + NADPH + O2 => 2-Octaprenyl-6-hydroxyphenol + H2O + NADP+ | cytosol | 1.14.13.- | L354_RS22020 | -
2-octaprenyl-6-hydroxyphenol methylase | 2-Octaprenyl-6-hydroxyphenol + S-Adenosyl-L-methionine => 2-Octaprenyl-6-methoxyphenol + S-Adenosyl-L-homocysteine + H+ | cytosol | 2.1.1.222, 2.1.1.64 | L354_RS08910 | -
2-octaprenyl-6-methoxyphenol hydroxylase | 2-Octaprenyl-6-methoxyphenol + O2 => 2-Octaprenyl-6-methoxy-1,4-benzoquinone + H2O | cytosol | 1.14.13.- | L354_RS05735 | -
2-octaprenyl-6-methoxyphenol hydroxylase (anaerobic) | 2-Octaprenyl-6-methoxyphenol + 2 ATP + 3 H2O + NAD+ => 2-Octaprenyl-6-methoxy-1,4-benzoquinol + 2 ADP + 3 H+ + NADH + 2 phosphate | cytosol | 1.14.13.- | - | -
2-Octaprenyl-6-methoxy-benzoquinol methylase | 2-Octaprenyl-6-methoxy-1,4-benzoquinol + S-Adenosyl-L-methionine => 2-Octaprenyl-3-methyl-6-methoxy- 1,4-benzoquinol + S-Adenosyl-L-homocysteine + H+ | cytosol | 2.1.1.201 | - | -
2-Octaprenyl-3-methyl-6-methoxy-1,4-benzoquinol hydroxylase (anaerobic) | 2-Octaprenyl-3-methyl-6-methoxy- 1,4-benzoquinol + 2 ATP + 3 H2O + NAD+ => 2-Octaprenyl-3-methyl-5-hydroxy-6-methoxy-1,4-benzoquinol + 2 ADP + 3 H+ + NADH + 2 phosphate | cytosol | 1.14.13.- | - | -
3-Dimethylubiquinonol 3-methyltransferase | 2-Octaprenyl-3-methyl-5-hydroxy-6-methoxy-1,4-benzoquinol + S-Adenosyl-L-methionine => S-Adenosyl-L-homocysteine + H+ + Ubiquinol-8 | cytosol | 2.1.1.64 | - | -
2-Octaprenylphenol hydroxylase (anaerobic) | 2-Octaprenylphenol + 2 ATP + 3 H2O + NAD+ => 2-Octaprenyl-6-hydroxyphenol + 2 ADP + 3 H+ + NADH + 2 phosphate | cytosol | - | - | -
isochorismate synthase | chorismate <=> Isochorismate | cytosol | 5.4.99.6 | L354_RS08810 or L354_RS17400 or L354_RS08810 | -
2-succinyl-5-enolpyruvyl-6-hydroxy-3-cyclohexene-1-carboxylic-acid synthase | 2-Oxoglutarate + H+ + Isochorismate => 2-Succinyl-5-enolpyruvyl-6-hydroxy-3-cyclohexene-1-carboxylate + CO2 | cytosol | 2.2.1.9 | L354_RS08815 | -
2-succinyl-6-hydroxy-2,4-cyclohexadiene-1-carboxylate synthase | 2-Succinyl-5-enolpyruvyl-6-hydroxy-3-cyclohexene-1-carboxylate => 2-Succinyl-6-hydroxy-2,4-cyclohexadiene-1-carboxylate + Pyruvate | cytosol | 4.2.99.20 | L354_RS08820 | -
O-succinylbenzoate-CoA synthase | 2-Succinyl-6-hydroxy-2,4-cyclohexadiene-1-carboxylate => H2O + o-Succinylbenzoate | cytosol | 4.2.1.- | L354_RS08830 | -
o-succinylbenzoate-CoA ligase | ATP + CoA + o-Succinylbenzoate => AMP + Diphosphate + O-Succinylbenzoyl-CoA | cytosol | 6.2.1.26 | L354_RS08835 | -
1,4-dihydroxy-2-naphthoyl-CoA synthase | H+ + O-Succinylbenzoyl-CoA => 1,4-Dihydroxy-2-naphthoyl-CoA + H2O | cytosol | - | L354_RS08825 | -
naphthoate synthase | O-Succinylbenzoyl-CoA => CoA + 1,4-Dihydroxy-2-naphthoate | cytosol | 4.1.3.36 | L354_RS08825 | -
1,4-dihydroxy-2-naphthoate octaprenyltransferase | 1,4-Dihydroxy-2-naphthoate + H+ + all-trans-Octaprenyl diphosphate => 2-Demethylmenaquinol 8 + CO2 + Diphosphate | cytosol | 2.5.1.74 | - | -
S-adenosylmethione:2-demthylmenaquinole methyltransferase (menaquinone 8) | 2-Demethylmenaquinol 8 + S-Adenosyl-L-methionine => S-Adenosyl-L-homocysteine + H+ + Menaquinol 8 | cytosol | 2.1.1.163 | - | -

Subsystem: Ubiquinone and other terpenoid-quinone biosynthesis